One subsystem of filtered-Reactions.tbl (DriesClose/Validation-PaRMMoSaHN), a genome-scale metabolic model of an organism or community that the file does not name: 21 reactions and 4 genes.

- ATP + 2'-Deoxy-5-hydroxymethylcytidine-5'-diphosphate <=> ADP + 2'-Deoxy-5-hydroxymethylcytidine-5'-triphosphate in the cytosol. ATP:2'-deoxy-5-hydroxymethylcytidine-5'-diphosphate phosphotransferase (EC 2.7.4.6), encoded by OCPOBL_24870.
- ATP + UDP <=> ADP + UTP in the cytosol. ATP:UDP phosphotransferase (EC 2.7.4.6), encoded by OCPOBL_24870.
- H+ + Formate + UTP => CO2 + H2O + dUTP in the cytosol. Anaerobic Uridine desoxribonucleotide-triphosphate reductase (EC 1.1.98.6), encoded by OCPOBL_14595.
- ATP + dUDP <=> ADP + dUTP in the cytosol. ATP:dUDP phosphotransferase (EC 2.7.4.6), encoded by OCPOBL_24870.
- ATP + GDP <=> ADP + GTP in the cytosol. ATP:GDP phosphotransferase (EC 2.7.4.6), encoded by OCPOBL_24870.
- ATP + NDP <=> ADP + NTP in the cytosol. ATP:nucleoside-diphosphate phosphotransferase (EC 2.7.4.6), encoded by OCPOBL_24870.
- ATP + CDP <=> ADP + CTP in the cytosol. ATP:CDP phosphotransferase (EC 2.7.4.6), encoded by OCPOBL_24870.
- H+ + Formate + CTP => CO2 + H2O + dCTP in the cytosol. Anaerobic Cytosine desoxribonucleotide-triphosphate reductase (EC 1.1.98.6), encoded by OCPOBL_14595.
- ATP + dCDP <=> ADP + dCTP in the cytosol. ATP:dCDP phosphotransferase (EC 2.7.4.6), encoded by OCPOBL_24870.
- ATP + IDP <=> ADP + ITP in the cytosol. ATP:IDP phosphotransferase (EC 2.7.4.6), encoded by OCPOBL_24870.
- ATP + dTDP <=> ADP + TTP in the cytosol. ATP:dTDP phosphotransferase (EC 2.7.4.6), encoded by OCPOBL_24870.
- ATP + dIDP <=> ADP + dITP in the cytosol. ATP:dIDP phosphotransferase (EC 2.7.4.6), encoded by OCPOBL_24870.
- H+ + ATP + Formate => CO2 + H2O + dATP in the cytosol. Anaerobic Adenosine desoxribonucleotide-triphosphate reductase (EC 1.1.98.6), encoded by OCPOBL_14595.
- ATP + dADP <=> ADP + dATP in the cytosol. ATP:dADP phosphotransferase (EC 2.7.4.6), encoded by OCPOBL_24870.
- H+ + Formate + GTP => CO2 + H2O + dGTP in the cytosol. Anaerobic Guanine desoxribonucleotide-triphosphate reductase (EC 1.1.98.6), encoded by OCPOBL_14595.
- ATP + dGDP <=> ADP + dGTP in the cytosol. ATP:dGDP phosphotransferase (EC 2.7.4.6), encoded by OCPOBL_24870.
- ADP + trdrd => H2O + dADP + trdox in the cytosol. 2'-Deoxyadenosine 5'-diphosphate:oxidized-thioredoxin 2'-oxidoreductase (EC 1.17.4.1), encoded by OCPOBL_02510 and OCPOBL_02515.
- H2O + trdox + 2'-Deoxyribonucleoside diphosphate <=> trdrd + Ribonucleoside diphosphate in the cytosol. 2'-Deoxyribonucleoside diphosphate:oxidized-thioredoxin 2'-oxidoreductase (EC 1.17.4.1), encoded by OCPOBL_02510 and OCPOBL_02515.
- GDP + trdrd => H2O + dGDP + trdox in the cytosol. 2'-Deoxyguanosine 5'-diphosphate:oxidized-thioredoxin 2'-oxidoreductase (EC 1.17.4.1), encoded by OCPOBL_02510 and OCPOBL_02515.
- UDP + trdrd => H2O + dUDP + trdox in the cytosol. 2'-Deoxyuridine 5'-diphosphate:oxidized-thioredoxin 2'-oxidoreductase (EC 1.17.4.1), encoded by OCPOBL_02510 and OCPOBL_02515.
- CDP + trdrd => H2O + dCDP + trdox in the cytosol. 2'-Deoxycytidine diphosphate:oxidized-thioredoxin 2'-oxidoreductase (EC 1.17.4.1), encoded by OCPOBL_02510 and OCPOBL_02515.

Genes: OCPOBL_24870, OCPOBL_02510, OCPOBL_02515, OCPOBL_14595

Subsystem: guanosine deoxyribonucleotides de novo biosynthesis II